One subsystem of S. cerevisiae genome-scale model (desmondlun/MOST), a genome-scale metabolic model of an organism or community that the file does not name: 20 reactions.

- 4-guanidinobutanamide => 4-guanidinobutanoate + NH3 in the cytosol. Probable amidase (EC 3.5.1.4), no gene assigned.
- L-asparagine => L-aspartate + NH3 in the cytosol. L-asparaginase 2 (EC 3.5.1.1), no gene assigned.
- ATP + L-aspartate + L-citrulline <=> AMP + N-(L-arginino)succinate + diphosphate in the cytosol. Argininosuccinate synthase (EC 6.3.4.5), no gene assigned.
- N-(L-arginino)succinate <=> fumarate + L-arginine in the cytosol. Argininosuccinate lyase (EC 4.3.2.1), no gene assigned.
- L-arginine => L-ornithine + urea in the cytosol. Arginase (EC 3.5.3.1), no gene assigned.
- carbamoyl phosphate + L-ornithine => L-citrulline + phosphate in the cytosol. Ornithine carbamoyltransferase (EC 2.1.3.3), no gene assigned.
- 2-oxoglutarate + L-ornithine => L-glutamate + L-glutamate 5-semialdehyde in the cytosol. Ornithine aminotransferase (EC 2.6.1.13), no gene assigned.
- L-ornithine => CO2 + putrescine in the cytosol. Ornithine decarboxylase (EC 4.1.1.17), no gene assigned.
- putrescine + S-adenosyl-L-methionine => 5'-S-methyl-5'-thioadenosine + spermidine in the cytosol. Spermidine synthase (EC 2.5.1.16), no gene assigned.
- spermidine [cytosol] + ubiquinone-9 [mitochondria] => trimethylenediamine [cytosol] + ubiquinol [mitochondria]. Deoxyhypusine synthase (EC 2.5.1.46), no gene assigned.
- S-adenosylmethioninamine + spermidine => 5'-S-methyl-5'-thioadenosine + spermine in the cytosol. Spermine synthase (EC 2.5.1.22), no gene assigned.
- 2 ATP + CO2 + L-glutamine => 2 ADP + carbamoyl phosphate + L-glutamate + phosphate in the cytosol. Carbamoyl-phosphate synthase arginine-specific large chain (EC 6.3.5.5), no gene assigned.
- acetyl-CoA + glutamate => CoA + N-acetyl-L-glutamate in the mitochondria. Amino-acid acetyltransferase (EC 2.3.1.1), no gene assigned.
- ATP + N-acetyl-L-glutamate => ADP + N-acetyl-L-gamma-glutamyl phosphate in the mitochondria. Acetylglutamate kinase (EC 2.7.2.8), no gene assigned.
- N-acetyl-L-gamma-glutamyl phosphate + NADPH => N-acetyl-L-glutamate 5-semialdehyde + NADP(+) + phosphate in the mitochondria. N-acetyl-gamma-glutamyl-phosphate reductase (EC 1.2.1.38), no gene assigned.
- glutamate + N-acetyl-L-glutamate 5-semialdehyde => 2-oxoglutarate + N2-acetyl-L-ornithine in the mitochondria. Acetylornithine aminotransferase, mitochondrial (EC 2.6.1.11), no gene assigned.
- glutamate + N2-acetyl-L-ornithine => L-ornithine + N-acetyl-L-glutamate in the mitochondria. Glutamate N-acetyltransferase (EC 2.3.1.35), no gene assigned.
- S-adenosyl-L-methionine <=> CO2 + S-adenosylmethioninamine in the cytosol. S-adenosylmethionine decarboxylase proenzyme (EC 4.1.1.50), no gene assigned.
- 2 ATP + CO2 + L-glutamine => 2 ADP + carbamoyl phosphate + L-glutamate + phosphate in the cytosol. Glutamine-dependent carbamoyl-phosphate synthase (EC 6.3.5.5), no gene assigned.
- 4-guanidinobutanamide => 4-guanidinobutanoate + NH3 in the cytosol. Probable glutamyl-tRNA(Gln) amidotransferase subunit A, mitochondrial (EC 6.3.5.-), no gene assigned.

Subsystem: Arginine metabolism